519441.6 (emmamglass/PATHGENN): Ubiquinone and other terpenoid-quinone biosynthesis
Organism: Streptobacillus moniliformis DSM 12112
6 reactions and 2 genes.
The model file names no subsystems; reactions are grouped by the subsystem or pathway that their identifiers have in BiGG, VMH, KEGG or MetaCyc, so a group may be only a fragment of its pathway.
The model names genes by KEGG entries, such as smf:Smon_0549. These are probably homologs, not this organism's own genes.

1. Tyrosine Transaminase (rxn37937_c), EC 2.6.1.1, 2.6.1.5, 2.6.1.57
   L-Tyrosine + 2-Oxoglutarate <=> p-hydroxyphenylpyruvate + L-Glutamate  (cytosol)
   Genes: smf:Smon_0549

2. R05614 (rxn32357_c), EC 2.1.1.64
   2-Octaprenyl-3-methyl-5-hydroxy-6-methoxy-1,4-benzoquinone + S-Adenosyl-L-methionine <=> Ubiquinone-8 + S-Adenosyl-homocysteine + 3 H+  (cytosol)
   Genes: tpie:A7C91_03560

3. S-Adenosyl-L-Methionine:3-(All-Trans-Octaprenyl)Benzene-1,2-Diol 2-O-Methyltransferase (rxn03395_c), EC 2.1.1.222
   2-Octaprenyl-6-hydroxyphenol + S-Adenosyl-L-methionine <=> 2-Octaprenyl-6-methoxyphenol + S-Adenosyl-homocysteine + H+  (cytosol)
   Genes: tpie:A7C91_03560

4. S-Adenosyl-L-Methionine:3-Polyprenylcatechol 1-O-Methyltransferase; (rxn33220_c), EC 2.1.1.-, 2.1.1.222
   3-Polyprenylcatechol + S-Adenosyl-L-methionine <=> 2-Polyprenyl-6-methoxyphenol + S-Adenosyl-homocysteine + H+  (cytosol)
   Genes: tpie:A7C91_03560

5. R08781 (rxn15785_c), EC 2.1.1.114, 2.1.1.64
   2-Polyprenyl-3-methyl-5-hydroxy-6-methoxy-1,4-benzoquinone + S-Adenosyl-L-methionine <=> Q + S-Adenosyl-homocysteine  (cytosol)
   Genes: tpie:A7C91_03560

6. chorismate pyruvate-lyase (4-hydroxybenzoate-forming) (rxn00966_c), EC 4.1.3.40
   Pyruvate + 4-Hydroxybenzoate => Chorismate  (cytosol)

Genes: smf:Smon_0549, tpie:A7C91_03560